AGORA2 Bacillus cereus BAG6O 1: Arginine and proline metabolism
Organism: Bacillus cereus BAG6O 1
50 reactions and 84 genes.

- 5-Deoxyadenosine + H2O → 5-deoxyribose + Adenine in the cytosol. 5-deoxyadenosine nuclosidase, no gene assigned.
- N(2)-acetyl-L-ornithine + 2-Oxoglutarate ⇌ 2-acetamido-5-oxopentanoate + L-glutamate in the cytosol. acetylornithine transaminase (EC 2.6.1.11), encoded by 1053192.3.1414_7.peg. MetaNetX MNXR30610.
- ATP + L-glutamate → ADP + L-Glutamate 5-phosphate in the cytosol. glutamate 5-kinase (EC 2.7.2.11), encoded by 1053192.3.2549.peg. MetaNetX MNXR32778.
- L-Glutamate 5-phosphate + H+ + NADPH ⇌ L-Glutamate 5-semialdehyde + NADP+ + phosphate in the cytosol. Glutamate-5-semialdehyde dehydrogenase, reversible (EC 1.2.1.41), encoded by 1053192.3.2550.peg. MetaNetX MNXR2454.
- N(2)-acetyl-L-ornithine + L-glutamate ⇌ N-acetyl-L-glutamate(2-) + Ornithine in the cytosol. ornithine transacetylase (EC 2.3.1.35), encoded by 1053192.3.3279_17.peg. MetaNetX MNXR32051.
- N-acetyl-L-glutamate(2-) + ATP → N-acetyl-L-gamma-glutamyl phosphate(3-) + ADP in the cytosol. acetylglutamate kinase (EC 2.7.2.8), encoded by 1053192.3.1415_19_1.peg. MetaNetX MNXR382.
- 4-Aminobutanoate + L-arginine ⇌ 4-Guanidinobutanoate + Ornithine in the cytosol. L-Arginine:glycine amidinotransferase, encoded by IEK_RS10900 or IEK_RS23430.
- 4-Guanidinobutanoate + H2O ⇌ 4-Aminobutanoate + Urea in the cytosol. 4-Guanidinobutanoate amidinohydrolase, encoded by IEK_RS05185.
- Ornithine → Ammonium + L-proline in the cytosol. ornithine cyclodeaminase (EC 4.3.1.12), encoded by 1053192.3.4562.peg. MetaNetX MNXR83536.
- NADP+ + L-proline ⇌ 1-Pyrroline-5-carboxylate + 2 H+ + NADPH in the cytosol. L-ProlineNADP+ 5-oxidoreductase (EC 1.5.1.2), encoded by (WP_001041316.1 or WP_000027275.1 or IEK_RS25640 or IEK_RS12575 or WP_000956246.1 or IEK_RS07015) or IEK_RS05970. MetaNetX MNXR7299.
- 2-Oxoglutarate + O2 + L-proline → trans-4-hydroxy-L-proline + CO2 + Succinate in the cytosol. L-Proline,2-oxoglutarate:oxygen oxidoreductase (4-hydroxylating) (EC 1.14.11.2), encoded by IEK_RS06525. MetaNetX MNXR84019.
- trans-4-hydroxy-L-proline ⇌ cis-4-Hydroxy-D-proline in the cytosol. trans-4-Hydroxy-L-proline 2-epimerase (EC 5.1.1.8), encoded by IEK_RS13365. MetaNetX MNXR85052.
- cis-4-Hydroxy-D-proline + O2 → 1-Pyrroline-4-hydroxy-2-carboxylate + Hydrogen peroxide + H+ in the cytosol. cis-4-Hydroxy-D-proline:oxygen oxidoreductase (deaminating) (EC 1.4.3.3), encoded by IEK_RS13360. MetaNetX MNXR5468.
- 1-Pyrroline-4-hydroxy-2-carboxylate + H2O + H+ ⇌ 2,5-Dioxopentanoate + Ammonium in the cytosol. 1-Pyrroline-4-hydroxy-2-carboxylate aminohydrolase (decyclizing) (EC 3.5.4.22), encoded by IEK_RS13375 or IEK_RS07145. MetaNetX MNXR93752.
- trans-4-hydroxy-L-proline + FAD ⇌ L-1-Pyrroline-3-hydroxy-5-carboxylate + FADH2 + H+ in the cytosol. Proline dehydrogenase (trans-4-Hydroxy-L-proline) (EC 1.5.99.8), encoded by IEK_RS02665. MetaNetX MNXR85051.
- NAD+ + L-proline → 1-Pyrroline-5-carboxylate + 2 H+ + NADH in the cytosol. L-ProlineNAD+ 5-Oxidoreductase (EC 1.5.1.2, 1.5.99.8), encoded by IEK_RS07015 or IEK_RS12575 or WP_000956246.1 or IEK_RS25640 or WP_001041316.1 or WP_000027275.1. Rhea 14108; KEGG R01248; MetaNetX MNXR102303.
- FAD + L-proline → 1-Pyrroline-5-carboxylate + FADH2 + H+ in the cytosol. Proline Dehydrogenase (EC 1.5.-.-, 1.5.99.8), encoded by IEK_RS02665. KEGG R10507; MetaNetX MNXR103187.
- L-proline ⇌ D-proline in the cytosol. proline racemase (EC 5.1.1.4), encoded by (WP_000868663.1 or WP_001025533.1) or IEK_RS13365. MetaNetX MNXR5681.
- 2-Oxoglutarate + Ornithine → L-Glutamate 5-semialdehyde + L-glutamate in the cytosol. ornithine transaminase (EC 2.6.1.13), encoded by WP_000616647.1 or IEK_RS21285. MetaNetX MNXR32050.
- S-Adenosyl-L-methionine + H+ → S-Adenosylmethioninamine + CO2 in the cytosol. Adenosylmethionine Decarboxylase (EC 4.1.1.50), encoded by IEK_RS04795 or IEK_RS01830. Rhea 15984; KEGG R00178; MetaNetX MNXR95455.
- Allophanate + H2O + 3 H+ → 2 CO2 + 2 Ammonium in the cytosol. allophanate hydrolase (EC 3.5.1.54), encoded by IEK_RS12115 and IEK_RS12120. MetaNetX MNXR81667.
- 4-Guanidinobutanamide + H2O → 4-Guanidinobutanoate + Ammonium in the cytosol. amidase (EC 3.5.1.4), encoded by IEK_RS07525. MetaNetX MNXR81677.
- H2O + 2-Phenylacetamide → Ammonium + phenylacetate in the cytosol. amidase (EC 3.5.1.4), encoded by IEK_RS07525. MetaNetX MNXR81678.
- Acetamide + H2O → Acetate + Ammonium in the cytosol. amidase (EC 3.5.1.4), encoded by IEK_RS07525. MetaNetX MNXR81680.
- Acrylamide + H2O → acrylate + Ammonium in the cytosol. amidase (EC 3.5.1.4), encoded by IEK_RS07525. MetaNetX MNXR81681.
- L-arginine + H2O → L-citrulline + Ammonium in the cytosol. Arginine deiminase (EC 3.5.3.6), encoded by (IEK_RS24730 or WP_000682324.1) or (WP_000682324.1 or IEK_RS24730). MetaNetX MNXR81722.
- L-arginine + H+ → agmatinium(2+) + CO2 in the cytosol. arginine decarboxylase (EC 4.1.1.19), encoded by IEK_RS07920 or WP_000084886.1 or WP_001072282.1. MetaNetX MNXR778.
- agmatinium(2+) + H2O → N-Carbamoylputrescine + Ammonium in the cytosol. Agmantine deiminase (EC 3.5.3.12), encoded by WP_001244197.1 or WP_001169635.1 or WP_000758193.1. MetaNetX MNXR81576.
- agmatinium(2+) + H2O → Putrescine + Urea in the cytosol. agmatinase (EC 3.5.3.11), encoded by WP_001209829.1 or IEK_RS01005. MetaNetX MNXR558.
- Putrescine + Spermidine ⇌ trimethylenediaminium + Homospermidine in the cytosol. Spermidine:putrescine 4-aminobutyltransferase, encoded by (IEK_RS06330 or WP_000103907.1) or WP_000504768.1.
- 2 Putrescine ⇌ Homospermidine + Ammonium in the cytosol. Putrescine:putrescine 4-aminobutyltransferase (ammonia-forming), encoded by IEK_RS06330 or WP_000103907.1.
- 2-Oxoglutarate + Putrescine → 4-Aminobutanal + L-glutamate in the cytosol. Putrescine Transaminase (EC 2.6.1.29), encoded by WP_000537092.1 or IEK_RS20230. MetaNetX MNXR32288.
- ATP + CO2 + Ammonium ⇌ ADP + Carbamoyl phosphate + 2 H+ in the cytosol. Carbamate kinase (EC 2.7.2.2), encoded by WP_000113957.1 or IEK_RS24715. MetaNetX MNXR81878.
- N(2)-acetyl-L-ornithine + Carbamoyl phosphate → N-Acetyl-L-citrulline + phosphate in the cytosol. N-acetylornithine carbamoyltransferase (EC 2.1.3.9), encoded by IEK_RS10890 or IEK_RS09480 or WP_000193006.1 or WP_000019759.1. MetaNetX MNXR8742.
- creatinine + H2O + H+ ⇌ N-Methylhydantoin + Ammonium in the cytosol. Creatinine iminohydrolase, encoded by IEK_RS07135.
- 2-Oxoglutarate + erythro-4-hydroxy-L-glutamate(1-) → 4-hydroxy-2-oxoglutarate(2-) + L-glutamate in the cytosol. L-Erythro-4-Hydroxyglutamate:2-Oxoglutarate Aminotransferase (EC 2.6.1.1), encoded by IEK_RS12245 or WP_000761566.1 or IEK_RS19285 or IEK_RS17350 or IEK_RS08960. MetaNetX MNXR33771.
- gamma-glutamyl-gamma-butyraldehyde + H2O + NADP+ ⇌ gamma-glutamyl-gamma aminobutyric acid + 2 H+ + NADPH in the cytosol. gamma-glutamyl-gamma aminobutyric acid dehydrogenase (EC 1.2.1.-), encoded by WP_000039420.1 or IEK_RS08730 or IEK_RS15485 or WP_000414844.1. MetaNetX MNXR2598.
- gamma-glutamyl-gamma aminobutyric acid + H2O → 4-Aminobutanoate + L-glutamate in the cytosol. gamma-glutamyl-gamma-aminobutyric acid hydrolase (EC 3.5.1.94), encoded by WP_002104523.1.
- gamma-glutamyl-gamma-butyraldehyde + H2O + NAD+ ⇌ gamma-glutamyl-gamma aminobutyric acid + 2 H+ + NADH in the cytosol. Gamma-glutamyl-gamma aminobutyric acid dehydrogenase, NAD (EC 1.2.1.-), encoded by WP_000414844.1 or IEK_RS15485 or WP_000039420.1 or IEK_RS08730. MetaNetX MNXR85589.
- ATP + Reduced glutathione + Spermidine → ADP + Glutathionylspermidine + H+ + phosphate in the cytosol. Glutathionylspermidine synthetase (EC 6.3.1.8), encoded by WP_000287862.1 or WP_000084942.1. MetaNetX MNXR2823.
- S-Adenosyl-L-methionine + [Myeline basic protein] L-arginine ⇌ S-Adenosyl-L-homocysteine + H+ + [Myeline basic protein] N(omega)-methyl-L-arginine in the cytosol. S-Adenosyl-L-methionine:[myelin-basic-protein]-arginine N-omega methyltransferase, encoded by WP_000649700.1.
- 5-Methylthioadenosine + H2O → 5-Methylthio-D-ribose + Adenine in the cytosol. methylthioadenosine nucleosidase (EC 3.2.2.16), encoded by (IEK_RS14945 or IEK_RS13195 or WP_000742447.1 or IEK_RS05750 or IEK_RS18100) and (WP_000215738.1 or IEK_RS13195 or IEK_RS14945 or IEK_RS18100 or IEK_RS05750). MetaNetX MNXR3638.
- 5-Methylthio-D-ribose + ATP → 5-Methylthio-5-deoxy-D-ribose 1-phosphate + ADP + H+ in the cytosol. 5-methylthioribose kinase (EC 2.7.1.100), encoded by (IEK_RS24860 or IEK_RS07530) or (WP_000542699.1 or WP_000033270.1). MetaNetX MNXR3651.
- 5-Methylthio-5-deoxy-D-ribose 1-phosphate ⇌ 5-Methylthio-5-deoxy-D-ribulose 1-phosphate in the cytosol. 5-Methylthioribose-1-Phosphate Isomerase (EC 5.3.1.23), encoded by IEK_RS24855 or IEK_RS07535. Rhea 19992; KEGG R04420; MetaNetX MNXR101759.
- 5-Methylthio-5-deoxy-D-ribulose 1-phosphate → 2,3-diketo-5-methylthio-1-phosphopentane + H2O in the cytosol. 5-Methylthio-5-Deoxy-D-Ribulose 1-Phosphate Dehydratase (EC 4.2.1.109), encoded by WP_000811318.1 or IEK_RS07505. Rhea 15552; KEGG R07392; MetaNetX MNXR101445.
- L-arginine + H+ + NADPH + O2 → H2O + NADP+ + N-(omega)-Hydroxyarginine in the cytosol. Nitric Oxide Synthase (Intermediate Forming) (EC 1.14.13.39), encoded by WP_000047638.1 or IEK_RS00630. MetaNetX MNXR102006.
- NADPH + 2 N-(omega)-Hydroxyarginine + 2 O2 → 2 L-citrulline + 2 H2O + H+ + NADP+ + 2 Nitric oxide in the cytosol. N-(omega)-Hydroxyarginine,NADPH:oxygen oxidoreductase (nitric-oxide-forming) (EC 1.14.13.165), encoded by WP_000047638.1 or IEK_RS00630. MetaNetX MNXR79457.
- 2 H2O + 2 H+ + N2-Succinyl-L-arginine → CO2 + 2 Ammonium + N2-Succinyl-L-ornithine in the cytosol. Succinylarginine dihydrolase (EC 2.6.1.69), encoded by WP_000682324.1 or IEK_RS24730. MetaNetX MNXR84149.
- Acetyl-CoA + Spermidine → N(1)-acetylspermidinium(2+) + CoA + H+ in the cytosol. Spermidine acetyltransferase (EC 2.3.1.57), encoded by IEK_RS02330 or WP_000076822.1. MetaNetX MNXR104491.
- Acetyl-CoA + Spermidine → CoA + H+ + N(8)-acetylspermidinium(2+) in the cytosol. Spermidine acetyltransferase (N8) (EC 2.3.1.57, 2.6.1.29), encoded by IEK_RS02330 or WP_000076822.1. MetaNetX MNXR104492.